Amino sugar and nucleotide sugar metabolism in an organism or community that the file does not name
Subsystem of FNED7-bin-6_model_KBase_model (celawson87/reverseEcology), a genome-scale metabolic model of an organism or community that the file does not name. It holds 8 reactions and 11 genes.
The model file names no subsystems; reactions are grouped by the subsystem or pathway that their identifiers have in BiGG, VMH, KEGG or MetaCyc, so a group may be only a fragment of its pathway.

reaction | equation | compartment | EC | gene rule | PMID
rxn01750_c0: CDPglucose 4,6-hydro-lyase | CDP-glucose -> H2O + CDP-4-dehydro-6-deoxy-D-glucose | cytosol_0 | 4.2.1.45 | FNED7-bin-6.genome.CDS.2290 | -
rxn01484_c0: N-Acetyl-D-glucosamine-6-phosphate amidohydrolase | H2O + N-Acetyl-D-glucosamine 6-phosphate <-> Acetate + D-Glucosamine phosphate | cytosol_0 | 3.5.1.25 | FNED7-bin-6.genome.CDS.2302 | -
rxn00552_c0: D glucosamine 6 phosphate aminohydrolase ketol isomerizing | H2O + D-Glucosamine phosphate -> NH3 + D-fructose-6-phosphate | cytosol_0 | 3.5.99.6 | FNED7-bin-6.genome.CDS.2304 | -
rxn01485_c0: D-Glucosamine 1-phosphate 1,6-phosphomutase | D-Glucosamine1-phosphate <-> D-Glucosamine phosphate | cytosol_0 | 5.4.2.10 | FNED7-bin-6.genome.CDS.2024 | -
rxn03638_c0: Acetyl-CoA:D-glucosamine-1-phosphate N-acetyltransferase | Acetyl-CoA + D-Glucosamine1-phosphate -> CoA + H+ + N-Acetyl-D-glucosamine1-phosphate | cytosol_0 | 2.3.1.157 | (FNED7-bin-6.genome.CDS.1555) and (FNED7-bin-6.genome.CDS.1555) | -
rxn00293_c0: UTP:N-acetyl-alpha-D-glucosamine-1-phosphate uridylyltransferase | UTP + N-Acetyl-D-glucosamine1-phosphate <-> PPi + UDP-N-acetylglucosamine | cytosol_0 | 2.7.7.23 | ((FNED7-bin-6.genome.CDS.1555) and (FNED7-bin-6.genome.CDS.1555)) or ((FNED7-bin-6.genome.CDS.1774)) | -
rxn00295_c0: UDP-N-acetyl-D-glucosamine 4-epimerase | UDP-N-acetylglucosamine <-> UDP-N-acetyl-D-galactosamine | cytosol_0 | 5.1.3.2, 5.1.3.7 | FNED7-bin-6.genome.CDS.2283 or FNED7-bin-6.genome.CDS.2301 or FNED7-bin-6.genome.CDS.2297 or FNED7-bin-6.genome.CDS.1814 | -
rxn00461_c0: Phosphoenolpyruvate UDP N acetyl D glucosamine 1 carboxyvinyl transferase | UDP-N-acetylglucosamine + Phosphoenolpyruvate <-> Phosphate + UDP-N-acetylglucosamine enolpyruvate | cytosol_0 | 2.5.1.7 | FNED7-bin-6.genome.CDS.1310 | -

Genes: FNED7-bin-6.genome.CDS.2290, FNED7-bin-6.genome.CDS.2283, FNED7-bin-6.genome.CDS.2301, FNED7-bin-6.genome.CDS.2297, FNED7-bin-6.genome.CDS.1814, FNED7-bin-6.genome.CDS.2302, FNED7-bin-6.genome.CDS.2304, FNED7-bin-6.genome.CDS.1310, FNED7-bin-6.genome.CDS.1555, FNED7-bin-6.genome.CDS.2024, FNED7-bin-6.genome.CDS.1774